Pathway: Degradation of aromatic compounds - Lactiplantibacillus plantarum WCFS1
KEGG pathway lpl01220
Organism: Lactiplantibacillus plantarum WCFS1 (Prokaryotes > Bacteria > Bacilli > Lactiplantibacillus)
Genes are placed on KEGG's reference pathway by orthology. The organism may not use every step.
Class: Pathway map

Reactions
2-Hydroxymuconate <=> gamma-Oxalocrotonate (R03966, EC 5.3.2.6). Catalysed by 4-oxalocrotonate tautomerase: xylH (lp_1712).
Acetaldehyde => Acetyl-CoA. Acetaldehyde + CoA + NAD+ <=> Acetyl-CoA + NADH + H+ (R00228, EC 1.2.1.10). Catalysed by acetaldehyde dehydrogenase / alcohol dehydrogenase: acdH (lp_0329), adhE (lp_3662).
2-Hydroxy-5-methyl-cis,cis-muconate <=> 2-Oxo-5-methyl-cis-muconate (R05389, EC 5.3.2.6). Catalysed by 4-oxalocrotonate tautomerase: xylH.
4-Methylbenzyl alcohol => p-Tolualdehyde. 4-Methylbenzyl alcohol + NAD+ <=> p-Tolualdehyde + NADH + H+ (R05282, EC 1.1.1.90). Catalysed by aryl-alcohol dehydrogenase: lp_3054.
2-Methylbenzyl alcohol => 2-Methylbenzaldehyde. 2-Methylbenzyl alcohol + NAD+ <=> 2-Methylbenzaldehyde + NADH + H+ (R05348, EC 1.1.1.90). Catalysed by aryl-alcohol dehydrogenase: lp_3054.
3-Methylbenzyl alcohol => 3-Methylbenzaldehyde. 3-Methylbenzyl alcohol + NAD+ <=> 3-Methylbenzaldehyde + NADH + H+ (R05347, EC 1.1.1.90). Catalysed by aryl-alcohol dehydrogenase: lp_3054.
Benzyl alcohol => Benzaldehyde. Benzyl alcohol + NAD+ <=> Benzaldehyde + NADH + H+ (R01763, EC 1.1.1.90). Catalysed by aryl-alcohol dehydrogenase: lp_3054.
2-Carboxy-2,5-dihydro-5-oxofuran-2-acetate => 2-Oxo-2,3-dihydrofuran-5-acetate. 2-Carboxy-2,5-dihydro-5-oxofuran-2-acetate <=> 2-Oxo-2,3-dihydrofuran-5-acetate + CO2 (R03470, EC 4.1.1.44). Catalysed by 4-carboxymuconolactone decarboxylase: cmd (lp_2852).
4-Hydroxyphenylacetate => 3,4-Dihydroxyphenylacetate. 4-Hydroxyphenylacetate + Oxygen + NADH + H+ <=> 3,4-Dihydroxyphenylacetate + NAD+ + H2O (R02698, EC 1.14.14.9). Catalysed by 4-hydroxyphenylacetate 3-monooxygenase: lp_0070.
1-Hydroxymethylnaphthalene => 1-Naphthaldehyde. 1-Hydroxymethylnaphthalene + NAD+ <=> 1-Naphthaldehyde + NADH + H+ (R06917, EC 1.1.1.1). Catalysed by acetaldehyde dehydrogenase / alcohol dehydrogenase: acdH, adhE.
(2-Naphthyl)methanol => 2-Naphthaldehyde. (2-Naphthyl)methanol + NAD+ <=> 2-Naphthaldehyde + NADH + H+ (R06927, EC 1.1.1.1). Catalysed by acetaldehyde dehydrogenase / alcohol dehydrogenase: acdH, adhE.
